One subsystem of Pp12_14_07_ (auz107/DS_Lab), a genome-scale metabolic model of Pseudomonas putida KT2440: 18 reactions and 22 genes.

- ATP + CO2 + Ammonium <-> ADP + Carbamoyl phosphate + 2 H+ in the cytoplasm. Carbamate kinase (EC 2.7.2.2), encoded by PP_0999.
- D-Glutamate <-> L-Glutamate in the cytoplasm. glutamate racemase (EC 5.1.1.3), encoded by PP_0736.
- 4-Aminobutanoate + 2-Oxoglutarate <-> L-Glutamate + Succinic semialdehyde in the cytoplasm. 4-aminobutyrate transaminase, encoded by PP_0214 or PP_4108.
- 2-Oxoglutarate + L-Aspartate <-> L-Glutamate + Oxaloacetate in the cytoplasm. aspartate transaminase (EC 2.6.1.1), encoded by PP_3721.
- ATP + L-Glutamate + Ammonium -> ADP + L-Glutamine + H+ + Phosphate in the cytoplasm. glutamine synthetase (EC 6.3.1.2), encoded by PP_5046.
- D-Fructose 6-phosphate + L-Glutamine -> D-Glucosamine 6-phosphate + L-Glutamate in the cytoplasm. glutamine-fructose-6-phosphate transaminase (EC 2.6.1.16), encoded by PP_5409.
- ATP + L-Cysteine + L-Glutamate -> ADP + gamma-L-Glutamyl-L-cysteine + H+ + Phosphate in the cytoplasm. gamma-glutamylcysteine synthetase (EC 6.3.2.2), encoded by PP_0243.
- ATP + gamma-L-Glutamyl-L-cysteine + Glycine -> ADP + Reduced glutathione + H+ + Phosphate in the cytoplasm. glutathione synthetase (EC 6.3.2.3), encoded by PP_4993.
- L-Glutamate + H+ -> 4-Aminobutanoate + CO2 in the cytoplasm. Glutamate Decarboxylase (EC 4.1.1.15), encoded by PP_0567.
- L-Glutamate + H2O + Nicotinamide adenine dinucleotide phosphate <-> 2-Oxoglutarate + H+ + Nicotinamide adenine dinucleotide phosphate - reduced + Ammonium in the cytoplasm. glutamate dehydrogenase (NADP) (EC 1.4.1.13, 1.4.1.3, 1.4.1.4), encoded by PP_0675.
- 2-Oxoglutarate + L-Glutamine + H+ + Nicotinamide adenine dinucleotide phosphate - reduced -> 2 L-Glutamate + Nicotinamide adenine dinucleotide phosphate in the cytoplasm. glutamate synthase (NADPH) (EC 1.4.1.13), encoded by PP_5075 and PP_5076.
- ATP + L-Glutamate + tRNA (Glu) -> AMP + L-Glutamyl-tRNA(Glu) + Diphosphate in the cytoplasm. Glutamyl-tRNA synthetase (EC 6.1.1, 6.1.1.17, 6.1.1.24), encoded by PP_1977.
- ATP + L-Glutamine + L-Glutamyl-tRNA(Gln) + H2O -> ADP + L-Glutaminyl-tRNA(Gln) + L-Glutamate + H+ + Phosphate in the cytoplasm. glutamyl-tRNA(Gln) amidotransferase (EC 6.3.5.7), encoded by PP_0930 and PP_0931 and PP_0932.
- ATP + L-Glutamine + tRNA(Gln) -> AMP + L-Glutaminyl-tRNA(Gln) + Diphosphate in the cytoplasm. Glutaminyl-tRNA synthetase (EC 6.1.1.18), encoded by PP_2904.
- L-Glutamine + H2O -> L-Glutamate + Ammonium in the cytoplasm. glutaminase (EC 1.4.1.13, 1.4.7.1, 3.5.1.2), encoded by PP_2453.
- H2O + Nicotinamide adenine dinucleotide phosphate + Succinic semialdehyde <-> 2 H+ + Nicotinamide adenine dinucleotide phosphate - reduced + Succinate in the cytoplasm. succinate-semialdehyde dehydrogenase (NADP) reversible, encoded by PP_0213.
- Oxidized glutathione + H+ + Nicotinamide adenine dinucleotide phosphate - reduced -> 2 Reduced glutathione + Nicotinamide adenine dinucleotide phosphate in the cytoplasm. glutathione oxidoreductase, encoded by PP_3819.
- ATP + D-Glutamate + UDP-N-acetylmuramoyl-L-alanine -> ADP + H+ + Phosphate + UDP-N-acetylmuramoyl-L-alanyl-D-glutamate in the cytoplasm. UDP-N-acetylmuramoyl-L-alanyl-D-glutamate synthetase (EC 6.3.2.9), encoded by PP_1335.

Genes: PP_0214, PP_4108, PP_3721, PP_0999, PP_5409, PP_5046, PP_0930, PP_0931, PP_0932, PP_2904, PP_0243, PP_0567, PP_0675, PP_2453, PP_0736, PP_5075, PP_5076, PP_1977, PP_3819, PP_4993, PP_0213, PP_1335

Subsystem: Glutamate Metabolism